['L-serine exchange'] in an organism or community that the file does not name
Subsystem of Empty model structure (CompBtBs/COBRAxy), a genome-scale metabolic model of an organism or community that the file does not name. It holds 1 reaction.

Boundary reactions, extracellular, both ways: serinex.